A KEGG organism pathway
Organism: Desulfofustis limnaeus (Prokaryotes > Bacteria > Thermodesulfobacteriota > Desulfofustis)
Projected from a reference pathway through KEGG orthologs, so not all of it need apply to this organism.

Reaction sequence 1
(1) D-Fructose 6-phosphate => D-Glucosamine 6-phosphate. L-Glutamine + D-Fructose 6-phosphate <=> L-Glutamate + D-Glucosamine 6-phosphate (R00768, EC 2.6.1.16). Catalysed by glutamine---fructose-6-phosphate transaminase (isomerizing): glmS (DPPLL_11940).
(2) D-Glucosamine 6-phosphate => alpha-D-Glucosamine 1-phosphate. alpha-D-Glucosamine 1-phosphate <=> D-Glucosamine 6-phosphate (R02060, EC 5.4.2.10). Catalysed by phosphoglucosamine mutase: glmM (DPPLL_12400).
(3) alpha-D-Glucosamine 1-phosphate => N-Acetyl-alpha-D-glucosamine 1-phosphate. Acetyl-CoA + alpha-D-Glucosamine 1-phosphate <=> CoA + N-Acetyl-alpha-D-glucosamine 1-phosphate (R05332, EC 2.3.1.157). Catalysed by bifunctional UDP-N-acetylglucosamine pyrophosphorylase / glucosamine-1-phosphate N-acetyltransferase: DPPLL_02470; glucosamine-1-phosphate N-acetyltransferase: DPPLL_11830.
(4) N-Acetyl-alpha-D-glucosamine 1-phosphate => UDP-N-acetyl-alpha-D-glucosamine. UTP + N-Acetyl-alpha-D-glucosamine 1-phosphate <=> Diphosphate + UDP-N-acetyl-alpha-D-glucosamine (R00416, EC 2.7.7.23). Catalysed by bifunctional UDP-N-acetylglucosamine pyrophosphorylase / glucosamine-1-phosphate N-acetyltransferase: DPPLL_02470.
(5) UDP-N-acetyl-alpha-D-glucosamine => UDP-N-acetyl-3-(1-carboxyvinyl)-D-glucosamine. Phosphoenolpyruvate + UDP-N-acetyl-alpha-D-glucosamine <=> UDP-N-acetyl-3-(1-carboxyvinyl)-D-glucosamine + Orthophosphate (R00660, EC 2.5.1.7). Catalysed by UDP-N-acetylglucosamine 1-carboxyvinyltransferase: murA (DPPLL_18910).
(6) UDP-N-acetyl-3-(1-carboxyvinyl)-D-glucosamine => UDP-N-acetylmuramate. UDP-N-acetylmuramate + NAD+ <=> UDP-N-acetyl-3-(1-carboxyvinyl)-D-glucosamine + NADH + H+ (R03191, EC 1.3.1.98). Catalysed by UDP-N-acetylmuramate dehydrogenase: murB (DPPLL_07280). Alternatively: UDP-N-acetylmuramate + NADP+ <=> UDP-N-acetyl-3-(1-carboxyvinyl)-D-glucosamine + NADPH + H+ (R03192, EC 1.3.1.98). Catalysed by UDP-N-acetylmuramate dehydrogenase: murB.

Reaction sequence 2
(1) D-Ribulose 5-phosphate => D-Arabinose 5-phosphate. D-Arabinose 5-phosphate <=> D-Ribulose 5-phosphate (R01530, EC 5.3.1.13). Catalysed by arabinose-5-phosphate isomerase: DPPLL_01160.
(2) D-Arabinose 5-phosphate => 3-Deoxy-D-manno-octulosonate 8-phosphate. 3-Deoxy-D-manno-octulosonate 8-phosphate + Orthophosphate <=> Phosphoenolpyruvate + D-Arabinose 5-phosphate + H2O (R03254, EC 2.5.1.55). Catalysed by 2-dehydro-3-deoxyphosphooctonate aldolase (KDO 8-P synthase): kdsA (DPPLL_34300).
(3) 3-Deoxy-D-manno-octulosonate 8-phosphate => 3-Deoxy-D-manno-octulosonate. 3-Deoxy-D-manno-octulosonate 8-phosphate + H2O <=> 3-Deoxy-D-manno-octulosonate + Orthophosphate (R03350, EC 3.1.3.45). Catalysed by 3-deoxy-D-manno-octulosonate 8-phosphate phosphatase (KDO 8-P phosphatase): DPPLL_34310.
(4) 3-Deoxy-D-manno-octulosonate => CMP-3-deoxy-D-manno-octulosonate. CTP + 3-Deoxy-D-manno-octulosonate <=> Diphosphate + CMP-3-deoxy-D-manno-octulosonate (R03351, EC 2.7.7.38). Catalysed by 3-deoxy-manno-octulosonate cytidylyltransferase (CMP-KDO synthetase): kdsB (DPPLL_14680).

Reaction sequence 3
(1) D-Glucose 1-phosphate => dTDP-glucose. dTTP + D-Glucose 1-phosphate <=> Diphosphate + dTDP-glucose (R02328, EC 2.7.7.24). Catalysed by glucose-1-phosphate thymidylyltransferase: rfbA (DPPLL_28400).
(2) dTDP-glucose => dTDP-4-oxo-6-deoxy-D-glucose. dTDP-glucose <=> dTDP-4-oxo-6-deoxy-D-glucose + H2O (R06513, EC 4.2.1.46). Catalysed by dTDP-glucose 4,6-dehydratase: rmlB (DPPLL_10440).
(3) dTDP-4-oxo-6-deoxy-D-glucose <=> dTDP-4-dehydro-beta-L-rhamnose (R06514, EC 5.1.3.13). Catalysed by dTDP-4-dehydrorhamnose 3,5-epimerase: rmlC (DPPLL_10450).
(4) dTDP-4-dehydro-beta-L-rhamnose => dTDP-L-rhamnose. dTDP-L-rhamnose + NADP+ <=> dTDP-4-dehydro-beta-L-rhamnose + NADPH + H+ (R02777, EC 1.1.1.133). Catalysed by dTDP-4-dehydrorhamnose reductase: DPPLL_28410.

Reaction sequence 4
(1) alpha-D-Glucose => alpha-D-Glucose 6-phosphate. ATP + alpha-D-Glucose <=> ADP + alpha-D-Glucose 6-phosphate (R01786, EC 2.7.1.2). Catalysed by glucokinase: glk (DPPLL_33480).
(2) alpha-D-Glucose 6-phosphate => D-Glucose 1-phosphate. D-Glucose 1-phosphate <=> alpha-D-Glucose 6-phosphate (R00959, EC 5.4.2.2). Catalysed by phosphomannomutase / phosphoglucomutase: xanA (DPPLL_28390).
(3) D-Glucose 1-phosphate => UDP-glucose. UTP + D-Glucose 1-phosphate <=> Diphosphate + UDP-glucose (R00289, EC 2.7.7.9). Catalysed by UTP--glucose-1-phosphate uridylyltransferase: DPPLL_14730.

Reaction sequence 5
(1) D-Fructose 6-phosphate <=> D-Mannose 6-phosphate. D-Mannose 6-phosphate <=> D-Fructose 6-phosphate (R00772, EC 5.3.1.8). Catalysed by mannose-1-phosphate guanylyltransferase / mannose-6-phosphate isomerase: manC (DPPLL_28380).
(2) D-Mannose 6-phosphate <=> D-Mannose 1-phosphate (R01818, EC 5.4.2.8). Catalysed by phosphomannomutase / phosphoglucomutase: xanA.
(3) D-Mannose 1-phosphate => GDP-mannose. GTP + D-Mannose 1-phosphate <=> Diphosphate + GDP-mannose (R00885, EC 2.7.7.13). Catalysed by mannose-1-phosphate guanylyltransferase: DPPLL_12000; mannose-1-phosphate guanylyltransferase / mannose-6-phosphate isomerase: manC.

Reaction sequence 6
(1) GDP-mannose => GDP-4-dehydro-6-deoxy-D-mannose. GDP-mannose <=> GDP-4-dehydro-6-deoxy-D-mannose + H2O (R00888, EC 4.2.1.47). Catalysed by GDPmannose 4,6-dehydratase: gmd (DPPLL_11140).
(2) GDP-4-dehydro-6-deoxy-D-mannose => GDP-L-fucose. GDP-L-fucose + NADP+ <=> GDP-4-dehydro-6-deoxy-D-mannose + NADPH + H+ (R05692, EC 1.1.1.271). Catalysed by GDP-L-fucose synthase: fcl (DPPLL_11150).

Reaction sequence 7
(1) UDP-glucose => UDP-glucuronate. UDP-glucose + H2O + 2 NAD+ <=> UDP-glucuronate + 2 NADH + 2 H+ (R00286, EC 1.1.1.22). Catalysed by UDPglucose 6-dehydrogenase: DPPLL_10980.
(2) UDP-glucuronate <=> UDP-D-galacturonate (R01385, EC 5.1.3.6). Catalysed by UDP-glucuronate 4-epimerase: uge (DPPLL_18850).

Reaction sequence 8 (genes listed for only part of it)
(1) UDP-N-acetyl-alpha-D-glucosamine => UDP-N-acetyl-2-amino-2-deoxy-D-glucuronate. UDP-N-acetyl-alpha-D-glucosamine + 2 NAD+ + H2O <=> UDP-N-acetyl-2-amino-2-deoxy-D-glucuronate + 2 NADH + 2 H+ (R00421, EC 1.1.1.136). Catalysed by UDP-N-acetyl-D-glucosamine/UDP-N-acetyl-D-galactosamine dehydrogenase: wbpO (DPPLL_16030).
(2) UDP-N-acetyl-2-amino-2-deoxy-D-glucuronate <=> UDP-N-acetyl-D-galactosaminuronic acid. Reaction R08706. No gene is listed for this step.
(3) From the substrate of step 1: UDP-N-acetyl-alpha-D-glucosamine <=> UDP-N-acetyl-D-galactosamine. Reaction R00418. No gene is listed for this step.
(4) UDP-N-acetyl-D-galactosamine => UDP-N-acetyl-D-galactosaminuronic acid. UDP-N-acetyl-D-galactosamine + 2 NAD+ + H2O <=> UDP-N-acetyl-D-galactosaminuronic acid + 2 NADH + 2 H+ (R06894, EC 1.1.1.-). Catalysed by UDP-N-acetyl-D-glucosamine/UDP-N-acetyl-D-galactosamine dehydrogenase: wbpO.

Further reactions
- N-Acetylmuramate => N-Acetylmuramic acid alpha-1-phosphate. N-Acetylmuramate + ATP <=> N-Acetylmuramic acid alpha-1-phosphate + ADP (R11024, EC 2.7.1.221). Catalysed by N-acetylmuramate 1-kinase: DPPLL_12010.
- UDP-glucuronate => UDP-D-xylose. UDP-glucuronate <=> UDP-D-xylose + CO2 (R01384, EC 4.1.1.35). Catalysed by UDP-glucuronate decarboxylase: DPPLL_34910.
- alpha-D-Galactose 1-phosphate => UDP-alpha-D-galactose. UDP-glucose + alpha-D-Galactose 1-phosphate <=> D-Glucose 1-phosphate + UDP-alpha-D-galactose (R00955, EC 2.7.7.12). Catalysed by UDPglucose--hexose-1-phosphate uridylyltransferase: galT (DPPLL_12940).
- UDP-N-acetyl-alpha-D-glucosamine <=> UDP-N-acetyl-D-mannosamine (R00420, EC 5.1.3.14). Catalysed by UDP-N-acetylglucosamine 2-epimerase (non-hydrolysing): wecB (DPPLL_12470).
- UDP-glucose <=> UDP-alpha-D-galactose (R00291, EC 5.1.3.2). Catalysed by UDP-glucose 4-epimerase: galE (DPPLL_29060), DPPLL_35240.
- D-Glucose 1-phosphate => ADP-glucose. ATP + D-Glucose 1-phosphate <=> Diphosphate + ADP-glucose (R00948, EC 2.7.7.27). Catalysed by glucose-1-phosphate adenylyltransferase: DPPLL_05460, glgC (DPPLL_05470).
- alpha-D-Glucose 6-phosphate <=> D-Fructose 6-phosphate (R13199, EC 5.3.1.9). Catalysed by glucose-6-phosphate isomerase: pgi (DPPLL_01090).
- N-Acetyl-D-glucosamine => N-Acetyl-alpha-D-glucosamine 1-phosphate. N-Acetyl-D-glucosamine + ATP <=> N-Acetyl-alpha-D-glucosamine 1-phosphate + ADP (R08968, EC 2.7.1.162, 2.7.1.-). Catalysed by N-acetylmuramate 1-kinase: DPPLL_12010.
- D-Fructose => D-Fructose 6-phosphate. ATP + D-Fructose <=> ADP + D-Fructose 6-phosphate (R00760, EC 2.7.1.4). Catalysed by fructokinase: DPPLL_38130.

The pathway described above: Biosynthesis of nucleotide sugars - Desulfofustis limnaeus
KEGG pathway dlm01250
Class: Pathway map

Modules complete in this genome
- CMP-KDO biosynthesis, ribulose-5P => CMP-KDO (M00063)
- UDP-Glc biosynthesis, Glc => UDP-Glc (M00549)
- dTDP-L-Rha biosynthesis, Glc-1P => dTDP-L-Rha (M00793)
- UDP-GlcNAc biosynthesis, prokaryotes, Fru-6P => UDP-GlcNAc (M00909)
- UDP-MurNAc biosynthesis, Fru-6P => UDP-MurNAc (M00995)
- GDP-L-Fuc biosynthesis, GDP-Man => GDP-L-Fuc (M01016)
- UDP-GlcA/GalA biosynthesis, UDP-Glc => UDP-GlcA => UDP-GalA (M00999)
- GDP-Man biosynthesis, Fru-6P => GDP-Man (M01000)
